1341656.4 (emmamglass/PATHGENN): Glycine, serine and threonine metabolism
Organism: Francisella tularensis subsp. tularensis str. SCHU S4 substr. NR-28534
23 reactions and 32 genes.
The model file names no subsystems; reactions are grouped by the subsystem or pathway that their identifiers have in BiGG, VMH, KEGG or MetaCyc, so a group may be only a fragment of its pathway.
The model names genes by KEGG entries, such as ssg:Selsp_1219. These are probably homologs, not this organism's own genes.

1. L-O-Phosphoserine phosphohydrolase, EC 3.1.3.3
   phosphoserine + H2O -> Phosphate + L-Serine  (cytosol)
   Genes: ssg:Selsp_1219 or ftu:FTT_0568

2. L-Serine Ammonia-Lyase, EC 4.2.1.13, 4.3.1.17, 4.3.1.19
   L-Serine -> Pyruvate + NH3  (cytosol)
   Genes: ftu:FTT_0577

3. Tryptophan Synthase, EC 4.2.1.20
   L-Serine + Indoleglycerol phosphate <-> H2O + L-Tryptophan + Glyceraldehyde3-phosphate  (cytosol)
   Genes: ftu:FTT_1772c or ftu:FTT_1773c

4. 5,10-Methylenetetrahydrofolate:glycine hydroxymethyltransferase, EC 2.1.2.1
   L-Serine + Tetrahydrofolate <-> H2O + Glycine + 5-10-Methylenetetrahydrofolate  (cytosol)
   Genes: ftu:FTT_1241

5. Glycine-Cleavage Complex (Lipoylprotein), Mitochondrial, EC 1.4.4.2
   Lipoylprotein + Glycine + H+ <-> S-Aminomethyldihydrolipoylprotein + CO2  (cytosol)
   Genes: ftu:FTT_0409 or ftu:FTT_0410

6. S-Aminomethyldihydrolipoylprotein:(6S)-Tetrahydrofolate Aminomethyltransferase (Ammonia-Forming), EC 2.1.2.10
   Tetrahydrofolate + S-Aminomethyldihydrolipoylprotein <-> NH3 + 5-10-Methylenetetrahydrofolate + Dihydrolipolprotein  (cytosol)
   Genes: ftu:FTT_0407 or bsed:DN745_17140

7. dihydrolipoylprotein:NAD+ oxidoreductase, EC 1.8.1.4
   Dihydrolipolprotein + NAD <-> NADH + H+ + Lipoylprotein  (cytosol)
   Genes: ftu:FTT_1483c or stj:SALIVA_0696 or drm:Dred_0608

8. Acetyl-Coa:Glycine C-Acetyltransferase, EC 2.3.1.29
   Acetyl-CoA + Glycine <-> CoA + L-2-Amino-acetoacetate  (cytosol)
   Genes: ftu:FTT_0714c

9. L-Threonine:NAD+ oxidoreductase, EC 1.1.1.103
   NAD + L-Threonine <-> NADH + H+ + L-2-Amino-acetoacetate  (cytosol)
   Genes: ftu:FTT_0713c

10. Cdp-Diacylglycerol:L-Serine 3-Phosphatidyltransferase, EC 2.7.8.8
   L-Serine + CDP-diacylglycerol <-> ps_BS + CMP + H+  (cytosol)
   Genes: ftq:RO31_0964

11. L-Serine Hydro-Lyase (Adding Hydrogen Sulfide, L-Cysteine-Forming), EC 4.2.1.22
   H2S + L-Serine + H+ <-> H2O + L-Cysteine  (cytosol)
   Genes: ftu:FTT_1287

12. CYSTATHIONINE-BETA-SYNTHASE-RXN, EC 4.2.1.22
   Homocysteine + L-Serine <-> (2R)-2-azaniumyl-4-{[(2R)-2-azaniumyl-2-carboxylatoethyl]sulfanyl}butanoate + H2O  (cytosol)
   Genes: ftu:FTT_1287

13. ATP:L-homoserine O-phosphotransferase, EC 2.7.1.39
   L-Homoserine + ATP -> O-Phospho-L-homoserine + ADP + H+  (cytosol)
   Genes: fta:FTA_0522 or ftq:RO31_0481

14. O-Phospho-L-homoserine phospho-lyase (adding water), EC 4.2.3.1, 4.2.99.2
   H2O + O-Phospho-L-homoserine -> Phosphate + L-Threonine  (cytosol)
   Genes: fcf:FNFX1_1086 or ftn:FTN_1044 or ftu:FTT_0428 or ftc:DA46_1899 or ftw:FTW_1092

15. L-Threonine Ammonia-Lyase (2-Oxobutanoate-Forming), EC 4.3.1.19
   L-Threonine -> NH3 + 2-Oxobutyrate  (cytosol)

16. Phosphoglycerate Dehydrogenase, EC 1.1.1.95
   3-Phosphoglycerate + NAD <-> 3-Phosphonooxypyruvate + NADH + H+  (cytosol)
   Genes: ftq:RO31_1435

17. 3Php Transaminase, EC 2.6.1.52
   2-Oxoglutarate + phosphoserine <-> L-Glutamate + 3-Phosphonooxypyruvate  (cytosol)
   Genes: ftu:FTT_0560c

18. R09800, EC 3.5.4.44
   Ectoine + H2O <-> (2S)-2-acetamido-4-aminobutanoate  (cytosol)
   Genes: amar:AMRN_1667

19. N2-acetyl-L-2,4-diaminobutanoate amidohydrolase, EC 3.5.1.-, 3.5.1.125
   (2S)-2-acetamido-4-aminobutanoate + H2O <-> L-2,4-Diaminobutyrate + Acetate  (cytosol)
   Genes: thin:CRN91_04520

20. Homoserine Dehydrogenase, EC 1.1.1.3
   NAD + L-Homoserine <-> NADH + H+ + L-Aspartate4-semialdehyde  (cytosol)
   Genes: ftw:FTW_1648 or ftq:RO31_0479

21. Aspartate-Semialdehyde Dehydrogenase, EC 1.2.1.11
   4-Phospho-L-aspartate + NADPH + H+ <-> L-Aspartate4-semialdehyde + NADP + Phosphate  (cytosol)
   Genes: ftu:FTT_0425c or kci:CKCE_0405

22. Homoserine Dehydrogenase, EC 1.1.1.3
   NADP + L-Homoserine <-> NADPH + H+ + L-Aspartate4-semialdehyde  (cytosol)
   Genes: ftw:FTW_1648 or ftq:RO31_0479

23. Aspartate Kinase, EC 2.7.2.4
   ATP + L-Aspartate <-> ADP + 4-Phospho-L-aspartate  (cytosol)
   Genes: ftw:FTW_1648 or ftq:RO31_0479

Genes: ftu:FTT_0713c, ftu:FTT_0577, ssg:Selsp_1219, ftu:FTT_0568, ftu:FTT_0409, ftu:FTT_0410, fta:FTA_0522, ftq:RO31_0481, ftu:FTT_1772c, ftu:FTT_1773c, ftu:FTT_1241, thin:CRN91_04520, ftu:FTT_0714c, ftq:RO31_0964, ftu:FTT_1483c, stj:SALIVA_0696, drm:Dred_0608, ftu:FTT_0407, bsed:DN745_17140, fcf:FNFX1_1086, ftn:FTN_1044, ftu:FTT_0428, ftc:DA46_1899, ftw:FTW_1092, ftq:RO31_1435, ftu:FTT_0560c, ftu:FTT_1287, amar:AMRN_1667, ftu:FTT_0425c, kci:CKCE_0405, ftw:FTW_1648, ftq:RO31_0479